One subsystem of EMBL GEMs Kosakonia sacchari SP1, a genome-scale metabolic model of Kosakonia sacchari SP1: 64 reactions and 37 genes.
The model file names no subsystems; reactions are grouped by the subsystem or pathway that their identifiers have in BiGG, VMH, KEGG or MetaCyc, so a group may be only a fragment of its pathway.

reaction | equation | compartment | EC | gene rule | PMID
Acyl-CoA dehydrogenase (butanoyl-CoA) | Butanoyl-CoA + Flavin adenine dinucleotide oxidized ⇌ Crotonoyl-CoA + Flavin adenine dinucleotide reduced | cytosol | 1.3.99.3 | fadE [WP_017458773_1] or C813_RS43600 [WP_017459155_1] | -
3-hydroxyacyl-CoA dehydratase (3-hydroxybutanoyl-CoA) | (S)-3-Hydroxybutanoyl-CoA ⇌ Crotonoyl-CoA + H2O | cytosol | 4.2.1.55 | C813_RS33755 [WP_017457198_1] or fadJ [WP_017458644_1] or fadB [WP_017459766_1] | -
Acyl-CoA dehydrogenase (hexanoyl-CoA) | Flavin adenine dinucleotide oxidized + Hexanoyl-CoA (n-C6:0CoA) ⇌ Flavin adenine dinucleotide reduced + Trans-Hex-2-enoyl-CoA | cytosol | 1.3.99.3 | fadE [WP_017458773_1] or C813_RS43600 [WP_017459155_1] | -
3-hydroxyacyl-CoA dehydratase (3-hydroxyhexanoyl-CoA) | (S)-3-Hydroxyhexanoyl-CoA ⇌ H2O + Trans-Hex-2-enoyl-CoA | cytosol | 4.2.1.74 | C813_RS33755 [WP_017457198_1] or fadJ [WP_017458644_1] or fadB [WP_017459766_1] | -
Acyl-CoA dehydrogenase (octanoyl-CoA) | Flavin adenine dinucleotide oxidized + Octanoyl-CoA (n-C8:0CoA) ⇌ Flavin adenine dinucleotide reduced + Trans-Oct-2-enoyl-CoA | cytosol | 1.3.99.3 | fadE [WP_017458773_1] or C813_RS43600 [WP_017459155_1] | -
3-hydroxyacyl-CoA dehydratase (3-hydroxyoctanoyl-CoA) | (S)-3-Hydroxyoctanoyl-CoA ⇌ H2O + Trans-Oct-2-enoyl-CoA | cytosol | 4.2.1.74 | C813_RS33755 [WP_017457198_1] or fadJ [WP_017458644_1] or fadB [WP_017459766_1] | -
Acyl-CoA dehydrogenase (dodecanoyl-CoA) | Dodecanoyl-CoA (n-C12:0CoA) + Flavin adenine dinucleotide oxidized → Trans-Dodec-2-enoyl-CoA + Flavin adenine dinucleotide reduced | cytosol | 1.3.99.3 | fadE [WP_017458773_1] or C813_RS43600 [WP_017459155_1] | -
3-hydroxyacyl-CoA dehydratase (3-hydroxydodecanoyl-CoA) | (S)-3-Hydroxydodecanoyl-CoA ⇌ Trans-Dodec-2-enoyl-CoA + H2O | cytosol | 4.2.1.74 | C813_RS33755 [WP_017457198_1] or fadJ [WP_017458644_1] or fadB [WP_017459766_1] | -
Acyl-CoA dehydrogenase (tetradecanoyl-CoA) | Flavin adenine dinucleotide oxidized + Tetradecanoyl-CoA (n-C14:0CoA) ⇌ Flavin adenine dinucleotide reduced + Trans-Tetradec-2-enoyl-CoA | cytosol | 1.3.99.3 | fadE [WP_017458773_1] or C813_RS43600 [WP_017459155_1] | -
3-cis-2-trans-enoyl-CoA isomerase | Tetradecenoyl-CoA (n-C14:1CoA) ⇌ Trans-Tetradec-2-enoyl-CoA | cytosol | 5.3.3.8 | C813_RS33755 [WP_017457198_1] or tar [WP_017458309_1] or fadB [WP_017459766_1] | -
3-hydroxyacyl-CoA dehydratase (3-hydroxytetradecanoyl-CoA) | (S)-3-Hydroxytetradecanoyl-CoA ⇌ H2O + Trans-Tetradec-2-enoyl-CoA | cytosol | 4.2.1.74 | C813_RS33755 [WP_017457198_1] or fadJ [WP_017458644_1] or fadB [WP_017459766_1] | -
Acyl-CoA dehydrogenase (octadecanoyl-CoA) | Flavin adenine dinucleotide oxidized + Stearoyl-CoA (n-C18:0CoA) ⇌ Flavin adenine dinucleotide reduced + Trans-Octadec-2-enoyl-CoA | cytosol | - | fadE [WP_017458773_1] or C813_RS43600 [WP_017459155_1] | -
3-cis-2-trans-enoyl-CoA isomerase | Octadecenoyl-CoA (n-C18:1CoA) ⇌ Trans-Octadec-2-enoyl-CoA | cytosol | 5.3.3.8 | C813_RS33755 [WP_017457198_1] or tar [WP_017458309_1] or fadB [WP_017459766_1] | -
3-hydroxyacyl-CoA dehydratase (3-hydroxyoctadecanoyl-CoA) | (S)-3-Hydroxyoctadecanoyl-CoA ⇌ H2O + Trans-Octadec-2-enoyl-CoA | cytosol | 4.2.1.134 | C813_RS33755 [WP_017457198_1] or fadJ [WP_017458644_1] or fadB [WP_017459766_1] | -
3-cis-2-trans-enoyl-CoA isomerase | Hexadecenoyl-CoA (n-C16:1CoA) ⇌ Trans-Hexadec-2-enoyl-CoA | cytosol | 5.3.3.8 | C813_RS33755 [WP_017457198_1] or tar [WP_017458309_1] or fadB [WP_017459766_1] | -
Acyl-CoA dehydrogenase (hexadecanoyl-CoA) | Flavin adenine dinucleotide oxidized + Palmitoyl-CoA (n-C16:0CoA) ⇌ Flavin adenine dinucleotide reduced + Trans-Hexadec-2-enoyl-CoA | cytosol | 1.3.99.3 | fadE [WP_017458773_1] or C813_RS43600 [WP_017459155_1] | -
3-hydroxyacyl-CoA dehydratase (3-hydroxyhexadecanoyl-CoA) | (S)-3-Hydroxyhexadecanoyl-CoA ⇌ H2O + Trans-Hexadec-2-enoyl-CoA | cytosol | 4.2.1.74 | C813_RS33755 [WP_017457198_1] or fadJ [WP_017458644_1] or fadB [WP_017459766_1] | -
Acetyl-CoA C-acetyltransferase | 2 Acetyl-CoA ⇌ Acetoacetyl-CoA + Coenzyme A | cytosol | 2.3.1.9 | C813_RS35485 [WP_017456648_1] or C813_RS27135 [WP_017457657_1] or fadI [WP_017458645_1] or fadA [WP_017459765_1] | -
3-hydroxyacyl-CoA dehydrogenase (acetoacetyl-CoA) | Acetoacetyl-CoA + H+ + Nicotinamide adenine dinucleotide - reduced ⇌ (S)-3-Hydroxybutanoyl-CoA + Nicotinamide adenine dinucleotide | cytosol | 1.1.1.35 | fadJ [WP_017458644_1] or fadB [WP_017459766_1] | -
3-hydroxyacyl-CoA dehydrogenase (acetoacetyl-CoA) | (S)-3-Hydroxybutanoyl-CoA + Nicotinamide adenine dinucleotide → Acetoacetyl-CoA + H+ + Nicotinamide adenine dinucleotide - reduced | cytosol | 1.1.1.35 | tar [WP_017458309_1] or fadJ [WP_017458644_1] or fadB [WP_017459766_1] | -
3-ketoacyl-CoA thiolase | Acetoacetyl-CoA + Coenzyme A → 2 Acetyl-CoA | cytosol | 2.3.1.9 | fadI [WP_017458645_1] or fadA [WP_017459765_1] | -
Acetyl-CoA C-acyltransferase (butanoyl-CoA) (r) | Acetyl-CoA + Butanoyl-CoA ⇌ 3-Oxohexanoyl-CoA + Coenzyme A | cytosol | 2.3.1.9 | fadI [WP_017458645_1] or fadA [WP_017459765_1] | -
3-hydroxyacyl-CoA dehydrogenase (3-oxohexanoyl-CoA) | 3-Oxohexanoyl-CoA + H+ + Nicotinamide adenine dinucleotide - reduced ⇌ (S)-3-Hydroxyhexanoyl-CoA + Nicotinamide adenine dinucleotide | cytosol | 1.1.1.35 | fadJ [WP_017458644_1] or fadB [WP_017459766_1] | -
3-hydroxyacyl-CoA dehydrogenase (3-oxohexanoyl-CoA) | (S)-3-Hydroxyhexanoyl-CoA + Nicotinamide adenine dinucleotide → 3-Oxohexanoyl-CoA + H+ + Nicotinamide adenine dinucleotide - reduced | cytosol | 1.1.1.35 | tar [WP_017458309_1] or fadJ [WP_017458644_1] or fadB [WP_017459766_1] | -
Acetyl-CoA C-acyltransferase (hexanoyl-CoA) (r) | Acetyl-CoA + Hexanoyl-CoA (n-C6:0CoA) ⇌ 3-Oxooctanoyl-CoA + Coenzyme A | cytosol | 2.3.1.9 | fadI [WP_017458645_1] or fadA [WP_017459765_1] | -
3-hydroxyacyl-CoA dehydrogenase (3-oxooctanoyl-CoA) | 3-Oxooctanoyl-CoA + H+ + Nicotinamide adenine dinucleotide - reduced ⇌ (S)-3-Hydroxyoctanoyl-CoA + Nicotinamide adenine dinucleotide | cytosol | 1.1.1.35 | fadJ [WP_017458644_1] or fadB [WP_017459766_1] | -
3-hydroxyacyl-CoA dehydrogenase (3-oxooctanoyl-CoA) | (S)-3-Hydroxyoctanoyl-CoA + Nicotinamide adenine dinucleotide → 3-Oxooctanoyl-CoA + H+ + Nicotinamide adenine dinucleotide - reduced | cytosol | 1.1.1.35 | tar [WP_017458309_1] or fadJ [WP_017458644_1] or fadB [WP_017459766_1] | -
Acetyl-CoA C-acyltransferase (octanoyl-CoA) (r) | Acetyl-CoA + Octanoyl-CoA (n-C8:0CoA) ⇌ 3-Oxodecanoyl-CoA + Coenzyme A | cytosol | 2.3.1.9 | fadI [WP_017458645_1] or fadA [WP_017459765_1] | -
3-hydroxyacyl-CoA dehydrogenase (3-oxodecanoyl-CoA) | 3-Oxodecanoyl-CoA + H+ + Nicotinamide adenine dinucleotide - reduced ⇌ (S)-3-Hydroxydecanoyl-CoA + Nicotinamide adenine dinucleotide | cytosol | 1.1.1.35 | fadJ [WP_017458644_1] or fadB [WP_017459766_1] | -
3-hydroxyacyl-CoA dehydratase (3-hydroxydecanoyl-CoA) | (S)-3-Hydroxydecanoyl-CoA ⇌ Trans-Dec-2-enoyl-CoA + H2O | cytosol | 4.2.1.74 | C813_RS33755 [WP_017457198_1] or fadJ [WP_017458644_1] or fadB [WP_017459766_1] | -
Acyl-CoA dehydrogenase (decanoyl-CoA) | Decanoyl-CoA (n-C10:0CoA) + Flavin adenine dinucleotide oxidized ⇌ Trans-Dec-2-enoyl-CoA + Flavin adenine dinucleotide reduced | cytosol | 1.3.99.3 | fadE [WP_017458773_1] or C813_RS43600 [WP_017459155_1] | -
3-hydroxyacyl-CoA dehydrogenase (3-oxodecanoyl-CoA) | (S)-3-Hydroxydecanoyl-CoA + Nicotinamide adenine dinucleotide → 3-Oxodecanoyl-CoA + H+ + Nicotinamide adenine dinucleotide - reduced | cytosol | 1.1.1.35 | tar [WP_017458309_1] or fadJ [WP_017458644_1] or fadB [WP_017459766_1] | -
Acetyl-CoA C-acyltransferase (dodecanoyl-CoA) (r) | Acetyl-CoA + Dodecanoyl-CoA (n-C12:0CoA) ⇌ 3-Oxotetradecanoyl-CoA + Coenzyme A | cytosol | 2.3.1.9 | fadI [WP_017458645_1] or fadA [WP_017459765_1] | -
3-hydroxyacyl-CoA dehydrogenase (3-oxotetradecanoyl-CoA) | 3-Oxotetradecanoyl-CoA + H+ + Nicotinamide adenine dinucleotide - reduced ⇌ (S)-3-Hydroxytetradecanoyl-CoA + Nicotinamide adenine dinucleotide | cytosol | 1.1.1.35 | fadJ [WP_017458644_1] or fadB [WP_017459766_1] | -
3-hydroxyacyl-CoA dehydrogenase (3-oxotetradecanoyl-CoA) | (S)-3-Hydroxytetradecanoyl-CoA + Nicotinamide adenine dinucleotide → 3-Oxotetradecanoyl-CoA + H+ + Nicotinamide adenine dinucleotide - reduced | cytosol | 1.1.1.35 | tar [WP_017458309_1] or fadJ [WP_017458644_1] or fadB [WP_017459766_1] | -
Acetyl-CoA C-acyltransferase (tetradecanoyl-CoA) (r) | Acetyl-CoA + Tetradecanoyl-CoA (n-C14:0CoA) ⇌ 3-Oxohexadecanoyl-CoA + Coenzyme A | cytosol | 2.3.1.9 | fadI [WP_017458645_1] or fadA [WP_017459765_1] | -
3-hydroxyacyl-CoA dehydrogenase (3-oxohexadecanoyl-CoA) | 3-Oxohexadecanoyl-CoA + H+ + Nicotinamide adenine dinucleotide - reduced ⇌ (S)-3-Hydroxyhexadecanoyl-CoA + Nicotinamide adenine dinucleotide | cytosol | 1.1.1.35 | fadJ [WP_017458644_1] or fadB [WP_017459766_1] | -
3-hydroxyacyl-CoA dehydrogenase (3-oxohexadecanoyl-CoA) | (S)-3-Hydroxyhexadecanoyl-CoA + Nicotinamide adenine dinucleotide → 3-Oxohexadecanoyl-CoA + H+ + Nicotinamide adenine dinucleotide - reduced | cytosol | 1.1.1.35 | tar [WP_017458309_1] or fadJ [WP_017458644_1] or fadB [WP_017459766_1] | -
Acetyl-CoA acyltransferase (hexadecanoyl-CoA), (r) | 3-Oxooctadecanoyl-CoA + Coenzyme A ⇌ Acetyl-CoA + Palmitoyl-CoA (n-C16:0CoA) | cytosol | - | fadI [WP_017458645_1] or fadA [WP_017459765_1] | -
Acetyl-CoA carboxylase | Acetyl-CoA + ATP + Bicarbonate → ADP + H+ + Malonyl-CoA + Phosphate | cytosol | 6.4.1.2 | accC [WP_017457283_1] and accB [WP_017457284_1] and accA [WP_017458011_1] and accD [WP_017458626_1] | -
Malonyl-CoA-ACP transacylase | Acyl carrier protein + Malonyl-CoA ⇌ Coenzyme A + Malonyl-[acyl-carrier protein] | cytosol | 2.3.1.86 | fabD [WP_017456422_1] or mdcH [WP_017459886_1] or (acpP [WP_000103754_1] and fabD [WP_017456422_1]) | -
Fatty acid biosynthesis (n-C12:0) | Acetoacetyl-ACP + 14 H+ + 4 Malonyl-[acyl-carrier protein] + 10 Nicotinamide adenine dinucleotide phosphate - reduced → 4 Acyl carrier protein + 4 CO2 + Dodecanoyl-ACP (n-C12:0ACP) + 5 H2O + 10 Nicotinamide adenine dinucleotide phosphate | cytosol | - | (fabA [WP_017456223_1] and fabG [WP_017456423_1] and fabF [WP_017456424_1] and fabI [WP_017457202_1]) or (fabA [WP_017456223_1] and fabG [WP_017456423_1] and fabI [WP_017457202_1] and fabB [WP_017458634_1]) or (fabG [WP_017456423_1] and fabF [WP_017456424_1] and fabI [WP_017457202_1] and fabZ [WP_017458006_1]) or (fabG [WP_017456423_1] and fabI [WP_017457202_1] and fabZ [WP_017458006_1] and fabB [WP_017458634_1]) | -
Acetyl-CoA ACP transacylase | Acyl carrier protein + Acetyl-CoA ⇌ Acetyl-ACP + Coenzyme A | cytosol | 2.3.1.86 | C813_RS36655 [WP_017456421_1] or WP_017458714.1 or C813_RS37515 [WP_025263667_1] or (acpP [WP_000103754_1] and C813_RS36655 [WP_017456421_1]) | -
Beta-ketoacyl-ACP synthase | Acetyl-ACP + H+ + Malonyl-[acyl-carrier protein] → Acyl carrier protein + Acetoacetyl-ACP + CO2 | cytosol | 2.3.1.86 | fabF [WP_017456424_1] or fabB [WP_017458634_1] or WP_017458714.1 or C813_RS37515 [WP_025263667_1] | -
Fatty acid biosynthesis (n-C14:0) | Acetoacetyl-ACP + 17 H+ + 5 Malonyl-[acyl-carrier protein] + 12 Nicotinamide adenine dinucleotide phosphate - reduced → 5 Acyl carrier protein + 5 CO2 + 6 H2O + Myristoyl-ACP (n-C14:0ACP) + 12 Nicotinamide adenine dinucleotide phosphate | cytosol | - | (fabA [WP_017456223_1] and fabG [WP_017456423_1] and fabF [WP_017456424_1] and fabI [WP_017457202_1]) or (fabA [WP_017456223_1] and fabG [WP_017456423_1] and fabI [WP_017457202_1] and fabB [WP_017458634_1]) or (fabG [WP_017456423_1] and fabF [WP_017456424_1] and fabI [WP_017457202_1] and fabZ [WP_017458006_1]) or (fabG [WP_017456423_1] and fabI [WP_017457202_1] and fabZ [WP_017458006_1] and fabB [WP_017458634_1]) | -
Phosphatidic acid synthase (Ecoli) | Glycerol 3-phosphate + 0.14 Cis-hexadec-9-enoyl-[acyl-carrier protein] (n-C16:1) + 0.04 Myristoyl-ACP (n-C14:0ACP) + Cis-octadec-11-enoyl-[acyl-carrier protein] (n-C18:1) + 0.72 Palmitoyl-ACP (n-C16:0ACP) + 0.1 Cis-tetradec-7-enoyl-[acyl-carrier protein] (n-C14:1) → 2 Acyl carrier protein + 0.02 Phosphatidate (E.coli) | cytosol | - | plsC [WP_017457472_1] and plsB [WP_017459435_1] | -
CDP-Diacylglycerol synthetase (Ecoli) | CTP + H+ + 0.02 Phosphatidate (E.coli) ⇌ Diphosphate + 0.02 CDPdiacylglycerol (E coli) | cytosol | - | cdsA [WP_017458001_1] | -
CDP-Diacylglycerol pyrophostatase (Ecoli) | H2O + 0.02 CDPdiacylglycerol (E coli) → CMP + 2 H+ + 0.02 Phosphatidate (E.coli) | cytosol | - | C813_RS45550 [WP_017459649_1] | -
Phosphatidylglycerol synthase (Ecoli) | Glycerol 3-phosphate + 0.02 CDPdiacylglycerol (E coli) ⇌ CMP + H+ + 0.02 Phosphatidylglycerophosphate (Ecoli) | cytosol | - | pgsA [WP_017458337_1] | -
Phosphatidylglycerol phosphate phosphatase (Ecoli) | H2O + 0.02 Phosphatidylglycerophosphate (Ecoli) → Phosphate + 0.02 Phosphatidylglycerol (Ecoli) | cytosol | 3.1.3.27 | pgpB [WP_017457194_1] or pgpA [WP_017458865_1] | -
Phosphatidylserine syntase (Ecoli) | L-Serine + 0.02 CDPdiacylglycerol (E coli) ⇌ CMP + H+ + 0.02 Phosphatidylserine (Ecoli) | cytosol | - | pssA [WP_025263877_1] | -
Phosphatidylserine decarboxylase (Ecoli) | H+ + 0.02 Phosphatidylserine (Ecoli) → CO2 + 0.02 Phosphatidylethanolamine (ecoli) | cytosol | 4.1.1.65 | asd [WP_017459180_1] | -
Fatty acid biosynthesis (n-C14:1) | Acetoacetyl-ACP + 16 H+ + 5 Malonyl-[acyl-carrier protein] + 11 Nicotinamide adenine dinucleotide phosphate - reduced → 5 Acyl carrier protein + 5 CO2 + 6 H2O + 11 Nicotinamide adenine dinucleotide phosphate + Cis-tetradec-7-enoyl-[acyl-carrier protein] (n-C14:1) | cytosol | - | fabA [WP_017456223_1] and fabG [WP_017456423_1] and fabI [WP_017457202_1] and fabZ [WP_017458006_1] and fabB [WP_017458634_1] | -
Fatty acid biosynthesis (n-C16:0) | Acetoacetyl-ACP + 20 H+ + 6 Malonyl-[acyl-carrier protein] + 14 Nicotinamide adenine dinucleotide phosphate - reduced → 6 Acyl carrier protein + 6 CO2 + 7 H2O + 14 Nicotinamide adenine dinucleotide phosphate + Palmitoyl-ACP (n-C16:0ACP) | cytosol | - | (fabA [WP_017456223_1] and fabG [WP_017456423_1] and fabF [WP_017456424_1] and fabI [WP_017457202_1]) or (fabA [WP_017456223_1] and fabG [WP_017456423_1] and fabI [WP_017457202_1] and fabB [WP_017458634_1]) or (fabG [WP_017456423_1] and fabF [WP_017456424_1] and fabI [WP_017457202_1] and fabZ [WP_017458006_1]) or (fabG [WP_017456423_1] and fabI [WP_017457202_1] and fabZ [WP_017458006_1] and fabB [WP_017458634_1]) | -
Fatty acid biosynthesis (n-C16:1) | Acetoacetyl-ACP + 19 H+ + 6 Malonyl-[acyl-carrier protein] + 13 Nicotinamide adenine dinucleotide phosphate - reduced → 6 Acyl carrier protein + 6 CO2 + 7 H2O + Cis-hexadec-9-enoyl-[acyl-carrier protein] (n-C16:1) + 13 Nicotinamide adenine dinucleotide phosphate | cytosol | - | fabA [WP_017456223_1] and fabG [WP_017456423_1] and fabI [WP_017457202_1] and fabZ [WP_017458006_1] and fabB [WP_017458634_1] | -
Fatty acid biosynthesis (n-C18:1) | Acetoacetyl-ACP + 22 H+ + 7 Malonyl-[acyl-carrier protein] + 15 Nicotinamide adenine dinucleotide phosphate - reduced → 7 Acyl carrier protein + 7 CO2 + 8 H2O + 15 Nicotinamide adenine dinucleotide phosphate + Cis-octadec-11-enoyl-[acyl-carrier protein] (n-C18:1) | cytosol | - | fabA [WP_017456223_1] and fabG [WP_017456423_1] and fabF [WP_017456424_1] and fabI [WP_017457202_1] and fabZ [WP_017458006_1] and fabB [WP_017458634_1] | -
3-hydroxy-myristoyl-ACP synthesis | Dodecanoyl-ACP (n-C12:0ACP) + 2 H+ + Malonyl-[acyl-carrier protein] + Nicotinamide adenine dinucleotide phosphate - reduced → (R)-3-Hydroxytetradecanoyl-[acyl-carrier protein] + Acyl carrier protein + CO2 + Nicotinamide adenine dinucleotide phosphate | cytosol | - | (fabG [WP_017456423_1] and fabF [WP_017456424_1]) or (fabG [WP_017456423_1] and fabB [WP_017458634_1]) | -
Beta-ketoacyl-ACP synthase (2) | Acetyl-CoA + H+ + Malonyl-[acyl-carrier protein] → Acetoacetyl-ACP + CO2 + Coenzyme A | cytosol | 2.3.1.180 | C813_RS36655 [WP_017456421_1] or WP_017458714.1 or C813_RS37515 [WP_025263667_1] | -
Malonyl-ACP decarboxylase | H+ + Malonyl-[acyl-carrier protein] → Acetyl-ACP + CO2 | cytosol | 4.1.1.87 | fabB [WP_017458634_1] or WP_017458714.1 or C813_RS37515 [WP_025263667_1] or (C813_RS24825 [WP_017459882_1] and mdcE [WP_017459883_1]) | -
Acetyl-CoA C-acyltransferase (decanoyl-CoA) (r) | 3-Oxododecanoyl-CoA + Coenzyme A → Acetyl-CoA + Decanoyl-CoA (n-C10:0CoA) | cytosol | 2.3.1.9 | fadI [WP_017458645_1] or fadA [WP_017459765_1] | -
3-hydroxyacyl-CoA dehydrogenase (3-oxododecanoyl-CoA) | 3-Oxododecanoyl-CoA + H+ + Nicotinamide adenine dinucleotide - reduced ⇌ (S)-3-Hydroxydodecanoyl-CoA + Nicotinamide adenine dinucleotide | cytosol | 1.1.1.35 | fadJ [WP_017458644_1] or fadB [WP_017459766_1] | -
3-hydroxyacyl-CoA dehydrogenase (3-oxododecanoyl-CoA) | (S)-3-Hydroxydodecanoyl-CoA + Nicotinamide adenine dinucleotide → 3-Oxododecanoyl-CoA + H+ + Nicotinamide adenine dinucleotide - reduced | cytosol | 1.1.1.35 | tar [WP_017458309_1] or fadJ [WP_017458644_1] or fadB [WP_017459766_1] | -
3-hydroxyacyl-CoA dehydrogenase (3-oxooctadecanoyl-CoA), peroxisomal | 3-Oxooctadecanoyl-CoA + H+ + Nicotinamide adenine dinucleotide - reduced ⇌ (S)-3-Hydroxyoctadecanoyl-CoA + Nicotinamide adenine dinucleotide | cytosol | 1.1.1.35 | fadJ [WP_017458644_1] or fadB [WP_017459766_1] | -
3-hydroxyacyl-CoA dehydrogenase (3-oxooctadecanoyl-CoA) | (S)-3-Hydroxyoctadecanoyl-CoA + Nicotinamide adenine dinucleotide → 3-Oxooctadecanoyl-CoA + H+ + Nicotinamide adenine dinucleotide - reduced | cytosol | 1.1.1.35 | tar [WP_017458309_1] or fadJ [WP_017458644_1] or fadB [WP_017459766_1] | -

Genes: C813_RS35485, C813_RS27135, fadI, fadA, accC, accB, accA, accD, fadE, C813_RS43600, C813_RS36655, WP_017458714.1, C813_RS37515, acpP, fabA, fabG, fabF, fabI, fabB, fabZ, C813_RS45550, C813_RS33755, tar, fadB, cdsA, fadJ, C813_RS24825, mdcE, fabD, mdcH, plsC, plsB, pgpB, pgpA, pgsA, asd, pssA

Subsystem: Membrane Lipid Metabolism